UTI89 (AuReMe/MeneVal): UDP-N-acetylmuramoyl-pentapeptide biosynthesis III (meso-diaminopimelate containing)
Organism: an organism or community that the file does not name
6 reactions and 7 genes.

- 2 D-alanine + ATP → H+ + D-alanyl-D-alanine + phosphate + ADP in the cytosol. D-alanine--D-alanine ligase B, encoded by (UTI89_C0398) or (UTI89_C0101).
- D-alanyl-D-alanine + UDP-N-acetyl-α-D-muramoyl-L-alanyl-γ-D-glutamyl-meso-2,6-diaminopimelate + ATP → H+ + UDP-N-acetyl-α-D-muramoyl-L-alanyl-γ-D-glutamyl-meso-2,6-diaminopimeloyl-D-alanyl-D-alanine + phosphate + ADP in the cytosol. UDP-N-acetylmuramoyl-L-alanyl-D-glutamyl-meso-2,6-diaminopimelate ligase, encoded by UTI89_C0095.
- meso-diaminopimelate + UDP-N-acetyl-α-D-muramoyl-L-alanyl-D-glutamate + ATP → ADP + H+ + UDP-N-acetyl-α-D-muramoyl-L-alanyl-γ-D-glutamyl-meso-2,6-diaminopimelate + phosphate in the cytosol. UDP-N-acetylmuramoylalanyl-D-glutamate--2, 6-diaminopimelate ligase, encoded by UTI89_C0094.
- UDP-N-acetyl-α-D-glucosamine + phosphoenolpyruvate → UDP-N-acetyl-α-D-glucosamine-enolpyruvate + phosphate in the cytosol. UDP-N-glucosamine 1-carboxyvinyltransferase, encoded by UTI89_C3623.
- H+ + NADPH + UDP-N-acetyl-α-D-glucosamine-enolpyruvate → NADP+ + UDP-N-acetyl-α-D-muramate in the cytosol. UDP-N-acetylenolpyruvoylglucosamine reductase, encoded by UTI89_C3804.
- L-alanine + ATP + UDP-N-acetyl-α-D-muramate → H+ + UDP-N-acetyl-α-D-muramoyl-L-alanine + phosphate + ADP in the cytosol. UDP-N-acetylmuramate-L-alanine ligase, encoded by UTI89_C0100.